Alanine, aspartate and glutamate metabolism in Prochlorococcus marinus subsp. pastoris str. CCMP1986
Subsystem of Prochlorococcus_marinus_subsp._pastoris_str._CCMP1986_SEED_model (yw595/SEED), a genome-scale metabolic model of Prochlorococcus marinus subsp. pastoris str. CCMP1986. It holds 7 reactions and 6 genes.
The model file names no subsystems; reactions are grouped by the subsystem or pathway that their identifiers have in BiGG, VMH, KEGG or MetaCyc, so a group may be only a fragment of its pathway.

1. L-Citrulline:L-aspartate ligase (AMP-forming), EC 6.3.4.5
   ATP + L-Aspartate + Citrulline <-> PPi + AMP + L-Argininosuccinate  (cytosol)
   Genes: peg.1703

2. N-(L-Argininosuccinate) arginie-lyase, EC 4.3.2.1
   L-Argininosuccinate <-> L-Arginine + Fumarate  (cytosol)
   Genes: peg.12

3. L-Glutamate:ammonia ligase (ADP-forming), EC 6.3.1.2
   ATP + NH3 + L-Glutamate -> ADP + Phosphate + L-Glutamine + H+  (cytosol)
   Genes: peg.917

4. L-glutamate:NAD+ oxidoreductase (transaminating), EC 1.4.1.14
   NAD + 2 L-Glutamate <-> NADH + 2-Oxoglutarate + L-Glutamine + H+  (cytosol)
   Genes: AUTOCOMPLETION

5. L-Alanine:glyoxylate aminotransferase, EC 2.6.1.44
   L-Alanine + Glyoxalate <-> Pyruvate + Glycine  (cytosol)
   Genes: peg.916

6. L-Aspartic acid:oxygen oxidoreductase (deaminating), EC 1.4.3.2
   H2O + O2 + L-Aspartate -> NH3 + H2O2 + Oxaloacetate  (cytosol)
   Genes: peg.100

7. L-Aspartate:ammonia ligase (AMP-forming), EC 6.3.1.1, 6.3.5.4
   ATP + NH3 + L-Aspartate -> PPi + AMP + L-Asparagine  (cytosol)
   Genes: AUTOCOMPLETION

Genes: peg.12, peg.1703, peg.917, peg.916, peg.100, AUTOCOMPLETION